AGORA2 Escherichia coli KTE204: Inositol phosphate metabolism
Organism: Escherichia coli KTE204
11 reactions and 10 genes.

1. 1-Phosphatidyl-1D-Myo-Inositol-3, 4-Bisphosphate 4-Phosphohydrolase, EC 3.1.3.66
   Water + 1-phosphatidyl-1D-myo-inositol 3,4-bisphosphate(5-) => 1-phosphatidyl-1D-myo-inositol 3-phosphate(3-) + hydrogenphosphate  (cytosol)
   Genes: A15I_RS02100
   Rhea 17196; KEGG R07299

2. Inositol-1, 4, 5-Trisphosphate 3-Kinase
   ATP + 1D-myo-inositol 1,4,5-trisphosphate(6-) => ADP + proton + 1D-myo-inositol 1,3,4,5-tetrakisphosphate(8-)  (cytosol)
   Genes: WP_000570555.1 or A15I_RS20100
   MetaNetX MNXR101564

3. Inositol-1, 3, 4, 5-Trisphosphate 5-Phosphatase
   Water + 1D-myo-inositol 1,3,4,5-tetrakisphosphate(8-) => 1D-myo-inositol 1,3,4-trisphosphate(6-) + hydrogenphosphate  (cytosol)
   Genes: WP_000589436.1
   MetaNetX MNXR100889

4. Inositol-1, 4, 5-Trisphosphate 5-Phosphatase
   Water + 1D-myo-inositol 1,4,5-trisphosphate(6-) => (1R,2R,3R,4R,5R,6S)-2,3,5,6-tetrahydroxy-4-(phosphonatooxy)cyclohexyl phosphate + hydrogenphosphate  (cytosol)
   Genes: WP_000589436.1
   MetaNetX MNXR101565

5. Myo-Inositol 1-Phosphatase, EC 3.1.3.25
   Water + 1D-myo-inositol 1-phosphate(2-) => myo-inositol + hydrogenphosphate  (cytosol)
   Genes: A15I_RS12335
   Rhea 27673; KEGG R01185; MetaNetX MNXR101570

6. Inositol-3, 4-Bisphosphate 4-Phosphatase, EC 3.1.3.66
   Water + 1D-myo-Inositol 3,4-bisphosphate => 1D-myo-inositol 3-phosphate(2-) + hydrogenphosphate  (cytosol)
   Genes: A15I_RS02100
   MetaNetX MNXR100776

7. Myo-Inositol 3-Phosphatase, EC 3.1.3.25
   Water + 1D-myo-inositol 3-phosphate(2-) => myo-inositol + hydrogenphosphate  (cytosol)
   Genes: A15I_RS12335
   Rhea 30742; KEGG R01187; MetaNetX MNXR101574

8. Myo-Inositol 4-Phosphatase, EC 3.1.3.25
   Water + 1D-myo-inositol 4-phosphate(2-) => myo-inositol + hydrogenphosphate  (cytosol)
   Genes: A15I_RS12335
   Rhea 30738; KEGG R01186; MetaNetX MNXR101579

9. myo-Inositol-hexakisphosphate 6-phosphohydrolase
   Water + myo-inositol hexakisphosphate(12-) <=> myo-inositol 1,3,4,5,6-pentakisphosphate(10-) + hydrogenphosphate  (cytosol)
   Genes: A15I_RS01090 or WP_001132956.1

10. Phosphatidylinositol-3,4,5-trisphosphate 3-phosphohydrolase
   Water + 1-phosphatidyl-1D-myo-inositol 3,4,5-trisphosphate(7-) <=> phosphatidylinositol 4,5-bisphosphate + hydrogenphosphate  (cytosol)
   Genes: WP_000491522.1

11. ATP:1-phosphatidyl-1D-myo-inositol-4-phosphate 5-phosphotransferase
   ATP + 1-phosphatidyl-1D-myo-inositol 4-phosphate(3-) <=> ADP + proton + phosphatidylinositol 4,5-bisphosphate  (cytosol)
   Genes: WP_000193393.1 or WP_000818618.1

Genes: A15I_RS02100, WP_000589436.1, WP_000570555.1, A15I_RS20100, A15I_RS12335, A15I_RS01090, WP_001132956.1, WP_000491522.1, WP_000193393.1, WP_000818618.1